Carbon metabolism - Stutzerimonas stutzeri ATCC 17588 = LMG 11199
KEGG pathway psz01200
Organism: Stutzerimonas stutzeri ATCC 17588 = LMG 11199 (Prokaryotes > Bacteria > other Gammaproteobacteria > Stutzerimonas)
Projected from a reference pathway through KEGG orthologs, so not all of it need apply to this organism.
Class: Pathway map

Carbon metabolism is the most basic aspect of life. This map presents an overall view of central carbon metabolism, where the number of carbons is shown for each compound denoted by a circle, excluding a cofactor (CoA, CoM, THF, or THMPT) that is replaced by an asterisk. The map contains carbon utilization pathways of glycolysis (map00010), pentose phosphate pathway (map00030), and citrate cycle (map00020), and six known carbon fixation pathways (map00710 and map00720) as well as some pathways of methane metabolism (map00680). The six carbon fixation pathways are: (1) reductive pentose phosphate cycle (Calvin cycle) in plants and cyanobacteria that perform oxygenic photosynthesis, (2) reductive citrate cycle in photosynthetic green sulfur bacteria and some chemolithoautotrophs, (3) 3-hydroxypropionate bi-cycle in photosynthetic green nonsulfur bacteria, two variants of 4-hydroxybutyrate pathways in Crenarchaeota called (4) hydroxypropionate-hydroxybutyrate cycle and (5) dicarboxylate-hydroxybutyrate cycle, and (6) reductive acetyl-CoA pathway in methanogenic bacteria.

Glycolysis (Embden-Meyerhof pathway), glucose => pyruvate (module M00001, complete in this genome):
Step 1: alpha-D-Glucose => alpha-D-Glucose 6-phosphate. ATP + alpha-D-Glucose <=> ADP + alpha-D-Glucose 6-phosphate (R01786, EC 2.7.1.2). Catalysed by glucokinase: PSTAB_2341, PSTAB_3471.
Step 2: alpha-D-Glucose 6-phosphate <=> D-Fructose 6-phosphate (R13199, EC 5.3.1.9). Catalysed by glucose-6-phosphate isomerase: PSTAB_3346.
Step 3: D-Fructose 6-phosphate => D-Fructose 1,6-bisphosphate. ATP + D-Fructose 6-phosphate <=> ADP + D-Fructose 1,6-bisphosphate (R00756, EC 2.7.1.11). Catalysed by 6-phosphofructokinase 2: PSTAB_2302.
Step 4: D-Fructose 1,6-bisphosphate <=> Glycerone phosphate + D-Glyceraldehyde 3-phosphate (R01068, EC 4.1.2.13). Catalysed by fructose-bisphosphate aldolase, class II: PSTAB_3877.
Step 5: Glycerone phosphate <=> D-Glyceraldehyde 3-phosphate. D-Glyceraldehyde 3-phosphate <=> Glycerone phosphate (R01015, EC 5.3.1.1). Catalysed by triosephosphate isomerase (TIM): tpiA (PSTAB_3361).
Step 6: D-Glyceraldehyde 3-phosphate <=> 3-Phospho-D-glyceroyl phosphate. D-Glyceraldehyde 3-phosphate + Orthophosphate + NAD+ <=> 3-Phospho-D-glyceroyl phosphate + NADH + H+ (R01061, EC 1.2.1.12). Catalysed by glyceraldehyde 3-phosphate dehydrogenase (phosphorylating): PSTAB_0528, gap (PSTAB_2637).
Step 7: 3-Phospho-D-glyceroyl phosphate <=> 3-Phospho-D-glycerate. ATP + 3-Phospho-D-glycerate <=> ADP + 3-Phospho-D-glyceroyl phosphate (R01512, EC 2.7.2.3). Catalysed by phosphoglycerate kinase: PSTAB_3880.
Step 8: 3-Phospho-D-glycerate <=> 2-Phospho-D-glycerate. 2-Phospho-D-glycerate <=> 3-Phospho-D-glycerate (R01518, EC 5.4.2.12). Catalysed by 2,3-bisphosphoglycerate-independent phosphoglycerate mutase: gpmA (PSTAB_4047).
Step 9: 2-Phospho-D-glycerate <=> Phosphoenolpyruvate. 2-Phospho-D-glycerate <=> Phosphoenolpyruvate + H2O (R00658, EC 4.2.1.11). Catalysed by enolase 1/2/3: PSTAB_1461.
Step 10: Phosphoenolpyruvate => Pyruvate. ATP + Pyruvate <=> ADP + Phosphoenolpyruvate (R00200, EC 2.7.1.40). Catalysed by pyruvate kinase: pykA (PSTAB_1054), pykF (PSTAB_3164).

Citrate cycle (TCA cycle, Krebs cycle) (module M00009, complete in this genome):
Step 1: Acetyl-CoA + Oxaloacetate <=> Citrate. Citrate + CoA <=> Acetyl-CoA + H2O + Oxaloacetate (R00351, EC 2.3.3.1, 2.3.3.5). Catalysed by citrate synthase: gltA (PSTAB_1767); 2-methylcitrate synthase: prpC (PSTAB_1935).
Step 2: Citrate => Isocitrate. Citrate <=> cis-Aconitate + H2O (R01325, EC 4.2.1.3). Catalysed by aconitate hydratase: acnA (PSTAB_1744); aconitate hydratase 2 / 2-methylisocitrate dehydratase: acnB (PSTAB_1946). Then: Isocitrate <=> cis-Aconitate + H2O (R01900, EC 4.2.1.3). Catalysed by aconitate hydratase: acnA; aconitate hydratase 2 / 2-methylisocitrate dehydratase: acnB. Alternatively: Citrate <=> Isocitrate (R01324, EC 4.2.1.3). Catalysed by aconitate hydratase: acnA; aconitate hydratase 2 / 2-methylisocitrate dehydratase: acnB.
Step 3: Isocitrate => 2-Oxoglutarate. Isocitrate + NADP+ <=> Oxalosuccinate + NADPH + H+ (R01899, EC 1.1.1.42). Catalysed by isocitrate dehydrogenase: icdA (PSTAB_2185), icd (PSTAB_2187). Then: Oxalosuccinate <=> 2-Oxoglutarate + CO2 (R00268, EC 1.1.1.42). Catalysed by isocitrate dehydrogenase: icdA, icd. Alternatively: Isocitrate + NADP+ <=> 2-Oxoglutarate + CO2 + NADPH + H+ (R00267, EC 1.1.1.42). Catalysed by isocitrate dehydrogenase: icdA, icd.
Step 4: 2-Oxoglutarate + Enzyme N6-(lipoyl)lysine => [Dihydrolipoyllysine-residue succinyltransferase] S-succinyldihydrolipoyllysine. 2-Oxoglutarate + Thiamin diphosphate <=> 3-Carboxy-1-hydroxypropyl-ThPP + CO2 (R00621, EC 1.2.4.2). Catalysed by 2-oxoglutarate dehydrogenase E1 component: sucA (PSTAB_1772). Then: 3-Carboxy-1-hydroxypropyl-ThPP + Enzyme N6-(lipoyl)lysine <=> [Dihydrolipoyllysine-residue succinyltransferase] S-succinyldihydrolipoyllysine + Thiamin diphosphate (R03316, EC 1.2.4.2). Catalysed by 2-oxoglutarate dehydrogenase E1 component: sucA. Alternatively: 2-Oxoglutarate + Enzyme N6-(lipoyl)lysine <=> [Dihydrolipoyllysine-residue succinyltransferase] S-succinyldihydrolipoyllysine + CO2 (R01700, EC 1.2.4.2). Catalysed by 2-oxoglutarate dehydrogenase E1 component: sucA.
Step 5: [Dihydrolipoyllysine-residue succinyltransferase] S-succinyldihydrolipoyllysine => Succinyl-CoA + Enzyme N6-(dihydrolipoyl)lysine. Succinyl-CoA + Enzyme N6-(dihydrolipoyl)lysine <=> CoA + [Dihydrolipoyllysine-residue succinyltransferase] S-succinyldihydrolipoyllysine (R02570, EC 2.3.1.61). Catalysed by 2-oxoglutarate dehydrogenase E2 component (dihydrolipoamide succinyltransferase): kgdB (PSTAB_1773).
Step 6: Enzyme N6-(dihydrolipoyl)lysine => Enzyme N6-(lipoyl)lysine. Enzyme N6-(dihydrolipoyl)lysine + NAD+ <=> Enzyme N6-(lipoyl)lysine + NADH + H+ (R07618, EC 1.8.1.4). Catalysed by dihydrolipoyl dehydrogenase: lpdG (PSTAB_1774).
Step 7: Succinyl-CoA <=> Succinate. ATP + Succinate + CoA <=> ADP + Orthophosphate + Succinyl-CoA (R00405, EC 6.2.1.5). Catalysed by succinyl-CoA synthetase alpha subunit: sucC (PSTAB_1776); succinyl-CoA synthetase beta subunit: sucC (PSTAB_1775). Alternatively: Succinyl-CoA + Acetate <=> Acetyl-CoA + Succinate (R10343, EC 2.8.3.18). Catalysed by succinyl-CoA:acetate CoA-transferase: PSTAB_2819.
Step 8: Succinate <=> Fumarate. Quinone + Succinate <=> Hydroquinone + Fumarate (R02164, EC 1.3.5.1). Catalysed by succinate dehydrogenase flavoprotein subunit: sdhA (PSTAB_1770); succinate dehydrogenase iron-sulfur subunit: sdhB (PSTAB_1771); succinate dehydrogenase cytochrome b subunit: sdhC (PSTAB_1768); succinate dehydrogenase membrane anchor subunit: sdhD (PSTAB_1769).
Step 9: Fumarate <=> (S)-Malate. (S)-Malate <=> Fumarate + H2O (R01082, EC 4.2.1.2). Catalysed by fumarate hydratase, class I: fumA (PSTAB_1051); fumarate hydratase, class II: fumC (PSTAB_1591).
Step 10: (S)-Malate => Oxaloacetate. (S)-Malate + Quinone <=> Oxaloacetate + Hydroquinone (R00361, EC 1.1.5.4). Catalysed by malate dehydrogenase (quinone): mqoB (PSTAB_1005).

Methylcitrate cycle (module M00982, complete in this genome):
Step 1: Oxaloacetate + Propanoyl-CoA <=> 2-Methylcitrate. 2-Methylcitrate + CoA <=> Propanoyl-CoA + Oxaloacetate + H2O (R00931, EC 2.3.3.5). Catalysed by 2-methylcitrate synthase: prpC.
Step 2: 2-Methylcitrate => 2-Methyl-trans-aconitate. 2-Methylcitrate <=> 2-Methyl-trans-aconitate + H2O (R11263, EC 4.2.1.117). Catalysed by 2-methylcitrate dehydratase (2-methyl-trans-aconitate forming): acnD (PSTAB_1936).
Step 3: 2-Methyl-trans-aconitate <=> (Z)-But-2-ene-1,2,3-tricarboxylate (R11264, EC 5.3.3.-). Catalysed by 2-methylaconitate isomerase: PSTAB_1937.
Step 4: (Z)-But-2-ene-1,2,3-tricarboxylate <=> (2S,3R)-3-Hydroxybutane-1,2,3-tricarboxylate. (2S,3R)-3-Hydroxybutane-1,2,3-tricarboxylate <=> (Z)-But-2-ene-1,2,3-tricarboxylate + H2O (R04425, EC 4.2.1.99). Catalysed by aconitate hydratase 2 / 2-methylisocitrate dehydratase: acnB; aconitate hydratase A / 2-methylisocitrate dehydratase: acnA.
Step 5: (2S,3R)-3-Hydroxybutane-1,2,3-tricarboxylate <=> Succinate. (2S,3R)-3-Hydroxybutane-1,2,3-tricarboxylate <=> Pyruvate + Succinate (R00409, EC 4.1.3.30). Catalysed by isocitrate/methylisocitrate lyase: aceA (PSTAB_2196); methylisocitrate lyase: bcpA (PSTAB_1934).
Step 6: Succinate <=> Fumarate. Reaction R02164 (sdhA, sdhB, sdhC, sdhD), as in step 8 of module M00009.
Step 7: Fumarate <=> (S)-Malate. Reaction R01082 (fumA, fumC), as in step 9 of module M00009.
Step 8: (S)-Malate => Oxaloacetate. Reaction R00361 (mqoB), as in step 10 of module M00009.

Pentose phosphate pathway, non-oxidative phase, fructose-6P => ribose-5P (module M00007, complete in this genome):
Step 1: D-Fructose 6-phosphate + D-Glyceraldehyde 3-phosphate <=> D-Erythrose 4-phosphate + D-Xylulose 5-phosphate (R01067, EC 2.2.1.1). Catalysed by transketolase: tktA (PSTAB_3882).
Step 2: D-Erythrose 4-phosphate + D-Fructose 6-phosphate <=> Sedoheptulose 7-phosphate + D-Glyceraldehyde 3-phosphate. Sedoheptulose 7-phosphate + D-Glyceraldehyde 3-phosphate <=> D-Erythrose 4-phosphate + D-Fructose 6-phosphate (R08575, EC 2.2.1.2). Catalysed by transaldolase: PSTAB_1570.
Step 3: Sedoheptulose 7-phosphate + D-Glyceraldehyde 3-phosphate <=> D-Ribose 5-phosphate + D-Xylulose 5-phosphate (R01641, EC 2.2.1.1). Catalysed by transketolase: tktA.
Step 4: D-Xylulose 5-phosphate <=> D-Ribulose 5-phosphate. D-Ribulose 5-phosphate <=> D-Xylulose 5-phosphate (R01529, EC 5.1.3.1). Catalysed by ribulose-phosphate 3-epimerase: PSTAB_0637.
Step 5: D-Ribulose 5-phosphate <=> D-Ribose 5-phosphate. D-Ribose 5-phosphate <=> D-Ribulose 5-phosphate (R01056, EC 5.3.1.6). Catalysed by ribose 5-phosphate isomerase A: rpiA (PSTAB_0435).

Entner-Doudoroff pathway, glucose-6P => glyceraldehyde-3P + pyruvate (module M00008, complete in this genome):
Step 1: beta-D-Glucose 6-phosphate => D-Glucono-1,5-lactone 6-phosphate. beta-D-Glucose 6-phosphate + NADP+ <=> D-Glucono-1,5-lactone 6-phosphate + NADPH + H+ (R02736, EC 1.1.1.363, 1.1.1.49). Catalysed by glucose-6-phosphate 1-dehydrogenase: zwf (PSTAB_0247), PSTAB_2209, PSTAB_3469.
Step 2: D-Glucono-1,5-lactone 6-phosphate => 6-Phospho-D-gluconate. D-Glucono-1,5-lactone 6-phosphate + H2O <=> 6-Phospho-D-gluconate (R02035, EC 3.1.1.31). Catalysed by 6-phosphogluconolactonase: PSTAB_2208, PSTAB_3468; 6-phosphogluconolactonase: PSTAB_0205.
Step 3: 6-Phospho-D-gluconate => 2-Dehydro-3-deoxy-6-phospho-D-gluconate. 6-Phospho-D-gluconate <=> 2-Dehydro-3-deoxy-6-phospho-D-gluconate + H2O (R02036, EC 4.2.1.12). Catalysed by phosphogluconate dehydratase: PSTAB_2342, PSTAB_3472.
Step 4: 2-Dehydro-3-deoxy-6-phospho-D-gluconate <=> D-Glyceraldehyde 3-phosphate + Pyruvate (R05605, EC 4.1.2.14). Catalysed by 2-dehydro-3-deoxyphosphogluconate aldolase / (4S)-4-hydroxy-2-oxoglutarate aldolase: PSTAB_2207, eda (PSTAB_3467).

Glycine cleavage system (module M00621, complete in this genome):
Step 1: Glycine + Lipoylprotein <=> [Protein]-S8-aminomethyldihydrolipoyllysine + CO2 (R03425, EC 1.4.4.2). Catalysed by glycine cleavage system P protein (glycine dehydrogenase): gcvP (PSTAB_4027).
Step 2: [Protein]-S8-aminomethyldihydrolipoyllysine + Tetrahydrofolate <=> Dihydrolipoylprotein + 5,10-Methylenetetrahydrofolate + Ammonia (R04125, EC 2.1.2.10). Catalysed by glycine cleavage system T protein (aminomethyltransferase): gcvT (PSTAB_4029).
Step 3: Dihydrolipoylprotein => Lipoylprotein. Dihydrolipoylprotein + NAD+ <=> Lipoylprotein + NADH + H+ (R03815, EC 1.8.1.4). Catalysed by dihydrolipoyl dehydrogenase: lpdG.
Step 4: From the substrate of step 2: Glycine + Tetrahydrofolate => Ammonia + 5,10-Methylenetetrahydrofolate. Glycine + Tetrahydrofolate + NAD+ <=> 5,10-Methylenetetrahydrofolate + Ammonia + CO2 + NADH + H+ (R01221, EC 1.4.1.27). Catalysed by glycine cleavage system P protein (glycine dehydrogenase): gcvP; dihydrolipoyl dehydrogenase: lpdG; glycine cleavage system T protein (aminomethyltransferase): gcvT; glycine cleavage system H protein: gcvH (PSTAB_4028).

Serine biosynthesis, glycerate-3P => serine (module M00020, complete in this genome):
Step 1: 3-Phospho-D-glycerate => 3-Phosphonooxypyruvate. 3-Phospho-D-glycerate + NAD+ <=> 3-Phosphonooxypyruvate + NADH + H+ (R01513, EC 1.1.1.95). Catalysed by D-3-phosphoglycerate dehydrogenase / 2-oxoglutarate reductase: serA (PSTAB_0429).
Step 2: 3-Phosphonooxypyruvate => O-Phospho-L-serine. O-Phospho-L-serine + 2-Oxoglutarate <=> 3-Phosphonooxypyruvate + L-Glutamate (R04173, EC 2.6.1.52). Catalysed by phosphoserine aminotransferase: serC (PSTAB_2222).
Step 3: O-Phospho-L-serine => L-Serine. O-Phospho-L-serine + H2O <=> L-Serine + Orthophosphate (R00582, EC 3.1.3.3). Catalysed by phosphoserine phosphatase: serB (PSTAB_3760); phosphoserine / homoserine phosphotransferase: thrH (PSTAB_1928).

Cysteine biosynthesis, serine => cysteine (module M00021, complete in this genome):
Step 1: L-Serine => O-Acetyl-L-serine. L-Serine + Acetyl-CoA <=> O-Acetyl-L-serine + CoA (R00586, EC 2.3.1.30). Catalysed by serine O-acetyltransferase: PSTAB_3072, cysE (PSTAB_3091).
Step 2: O-Acetyl-L-serine + Hydrogen sulfide => L-Cysteine. O-Acetyl-L-serine + Hydrogen sulfide <=> L-Cysteine + Acetate (R00897, EC 2.5.1.47). Catalysed by cysteine synthase: cysK (PSTAB_2375).

Phosphate acetyltransferase-acetate kinase pathway, acetyl-CoA => acetate (module M00579, complete in this genome):
Step 1: Acetyl-CoA <=> Acetyl phosphate. Acetyl-CoA + Orthophosphate <=> CoA + Acetyl phosphate (R00230, EC 2.3.1.8). Catalysed by phosphate acetyltransferase: PSTAB_1030.
Step 2: Acetyl phosphate <=> Acetate. ATP + Acetate <=> ADP + Acetyl phosphate (R00315, EC 2.7.2.1). Catalysed by acetate kinase: PSTAB_1031.

Reductive pentose phosphate cycle (Calvin cycle) (module M00165, partly present):
Step 1: CO2 + D-Ribulose 1,5-bisphosphate => 3-Phospho-D-glycerate. Reaction R00024. No gene is listed for this step.
Step 2: 3-Phospho-D-glycerate <=> 3-Phospho-D-glyceroyl phosphate. Reaction R01512 (PSTAB_3880), as in step 7 of module M00001.
Step 3: 3-Phospho-D-glyceroyl phosphate <=> D-Glyceraldehyde 3-phosphate. Reaction R01061 (PSTAB_0528, gap), as in step 6 of module M00001.
Step 4: D-Glyceraldehyde 3-phosphate <=> Glycerone phosphate. Reaction R01015 (tpiA), as in step 5 of module M00001.
Step 5: D-Glyceraldehyde 3-phosphate + Glycerone phosphate <=> D-Fructose 1,6-bisphosphate. Reaction R01068 (PSTAB_3877), as in step 4 of module M00001.
Step 6: D-Fructose 1,6-bisphosphate => D-Fructose 6-phosphate. D-Fructose 1,6-bisphosphate + H2O <=> D-Fructose 6-phosphate + Orthophosphate (R00762, EC 3.1.3.11). Catalysed by fructose-1,6-bisphosphatase I: PSTAB_0355.
Step 7: D-Fructose 6-phosphate + D-Glyceraldehyde 3-phosphate <=> D-Erythrose 4-phosphate + D-Xylulose 5-phosphate. Reaction R01067 (tktA), as in step 1 of module M00007.
Step 8: D-Erythrose 4-phosphate + Glycerone phosphate => Sedoheptulose 1,7-bisphosphate. Sedoheptulose 1,7-bisphosphate <=> Glycerone phosphate + D-Erythrose 4-phosphate (R01829, EC 4.1.2.13). Catalysed by fructose-bisphosphate aldolase, class II: PSTAB_3877.
Step 9: From the product of step 7: D-Erythrose 4-phosphate + D-Fructose 6-phosphate <=> Sedoheptulose 7-phosphate + D-Glyceraldehyde 3-phosphate. Reaction R08575 (PSTAB_1570), as in step 2 of module M00007.
Step 10: From the product of step 8: Sedoheptulose 1,7-bisphosphate => Sedoheptulose 7-phosphate. Reaction R01845. No gene is listed for this step.
Step 11: Sedoheptulose 7-phosphate + D-Glyceraldehyde 3-phosphate <=> D-Ribose 5-phosphate + D-Xylulose 5-phosphate. Reaction R01641 (tktA), as in step 3 of module M00007.
Step 12: D-Ribose 5-phosphate <=> D-Ribulose 5-phosphate. Reaction R01056 (rpiA), as in step 5 of module M00007.
Step 13: From the product of step 11: D-Xylulose 5-phosphate <=> D-Ribulose 5-phosphate. Reaction R01529 (PSTAB_0637), as in step 4 of module M00007.
Step 14: D-Ribulose 5-phosphate => D-Ribulose 1,5-bisphosphate. Reaction R01523. No gene is listed for this step.

Formaldehyde assimilation, serine pathway (module M00346, partly present):
Step 1: Glycine => L-Serine. 5,10-Methylenetetrahydrofolate + Glycine + H2O <=> Tetrahydrofolate + L-Serine (R00945, EC 2.1.2.1). Catalysed by glycine hydroxymethyltransferase: glyA (PSTAB_0835).
Step 2: L-Serine => Hydroxypyruvate. Reaction R00588. No gene is listed for this step.
Step 3: Hydroxypyruvate => D-Glycerate. D-Glycerate + NAD+ <=> Hydroxypyruvate + NADH + H+ (R01388, EC 1.1.1.29). Catalysed by glycerate dehydrogenase: hprA (PSTAB_1019).
Step 4: D-Glycerate => 2-Phospho-D-glycerate. D-Glycerate + ATP <=> 2-Phospho-D-glycerate + ADP (R08572, EC 2.7.1.165). Catalysed by glycerate 2-kinase: PSTAB_3163.
Step 5: 2-Phospho-D-glycerate <=> Phosphoenolpyruvate. Reaction R00658 (PSTAB_1461), as in step 9 of module M00001.
Step 6: Phosphoenolpyruvate => Oxaloacetate. Orthophosphate + Oxaloacetate <=> H2O + Phosphoenolpyruvate + CO2 (R00345, EC 4.1.1.31). Catalysed by phosphoenolpyruvate carboxylase: PSTAB_2731.
Step 7: Oxaloacetate <=> (S)-Malate. Reaction R00342. No gene is listed for this step.
Step 8: (S)-Malate => L-Malyl-CoA. Reaction R01256. No gene is listed for this step.
Step 9: L-Malyl-CoA <=> Glyoxylate. Reaction R00473. No gene is listed for this step.
Step 10: Glyoxylate => Glycine. Reaction R00588. No gene is listed for this step.

Glyoxylate cycle (module M00012, partly present):
Step 1: Acetyl-CoA + Oxaloacetate <=> Citrate. Reaction R00351 (gltA, prpC), as in step 1 of module M00009.
Step 2: Citrate => cis-Aconitate. Reaction R01325 (acnA, acnB), as in step 2 of module M00009.
Step 3: cis-Aconitate => Isocitrate. Reaction R01900 (acnA, acnB), as in step 2 of module M00009.
Step 4: Isocitrate => Glyoxylate. Isocitrate <=> Succinate + Glyoxylate (R00479, EC 4.1.3.1). Catalysed by isocitrate/methylisocitrate lyase: aceA.
Step 5: Acetyl-CoA + Glyoxylate <=> (S)-Malate. (S)-Malate + CoA <=> Acetyl-CoA + H2O + Glyoxylate (R00472, EC 2.3.3.9). Catalysed by malate synthase: PSTAB_0466, PSTAB_3856.
Step 6: (S)-Malate <=> Oxaloacetate. Reaction R00342. No gene is listed for this step.

Further reactions:
* Acetyl-CoA => Malonyl-CoA. ATP + Acetyl-CoA + HCO3- <=> ADP + Orthophosphate + Malonyl-CoA (R00742, EC 6.4.1.2). Catalysed by acetyl-CoA carboxylase, biotin carboxylase subunit: accC (PSTAB_3320); acetyl-CoA carboxylase carboxyl transferase subunit alpha: accA (PSTAB_1457); acetyl-CoA carboxylase carboxyl transferase subunit beta: accD (PSTAB_1678); acetyl-CoA carboxylase biotin carboxyl carrier protein: accB (PSTAB_3319).
* 3-Hydroxypropionyl-CoA => Propenoyl-CoA. 3-Hydroxypropionyl-CoA <=> Propenoyl-CoA + H2O (R03045, EC 4.2.1.17). Catalysed by 3-hydroxyacyl-CoA dehydrogenase / enoyl-CoA hydratase / 3-hydroxybutyryl-CoA epimerase / enoyl-CoA isomerase: faoA (PSTAB_1620).
* Crotonoyl-CoA <=> (S)-3-Hydroxybutanoyl-CoA. (S)-3-Hydroxybutanoyl-CoA <=> Crotonoyl-CoA + H2O (R03026, EC 4.2.1.17). Catalysed by 3-hydroxyacyl-CoA dehydrogenase / enoyl-CoA hydratase / 3-hydroxybutyryl-CoA epimerase / enoyl-CoA isomerase: faoA.
* (S)-3-Hydroxybutanoyl-CoA <=> Acetoacetyl-CoA. (S)-3-Hydroxybutanoyl-CoA + NAD+ <=> Acetoacetyl-CoA + NADH + H+ (R01975, EC 1.1.1.35). Catalysed by 3-hydroxyacyl-CoA dehydrogenase / enoyl-CoA hydratase / 3-hydroxybutyryl-CoA epimerase / enoyl-CoA isomerase: faoA; 3-hydroxyacyl-CoA dehydrogenase: PSTAB_0151.
* Acetoacetyl-CoA <=> Acetyl-CoA. 2 Acetyl-CoA <=> CoA + Acetoacetyl-CoA (R00238, EC 2.3.1.9). Catalysed by acetyl-CoA C-acetyltransferase: PSTAB_1811, PSTAB_3259.
* Pyruvate => Phosphoenolpyruvate. ATP + Pyruvate + H2O <=> AMP + Phosphoenolpyruvate + Orthophosphate (R00199, EC 2.7.9.2). Catalysed by pyruvate, water dikinase: ppsA (PSTAB_1939).
* (R)-3-Hydroxybutanoyl-CoA <=> Crotonoyl-CoA. (R)-3-Hydroxybutanoyl-CoA <=> Crotonoyl-CoA + H2O (R03027, EC 4.2.1.55). Catalysed by 3-hydroxybutyryl-CoA dehydratase: phaJ (PSTAB_3004).
* Pyruvate => Oxaloacetate. ATP + Pyruvate + HCO3- <=> ADP + Orthophosphate + Oxaloacetate (R00344, EC 6.4.1.1). Catalysed by pyruvate carboxylase subunit A: accC (PSTAB_0250); pyruvate carboxylase subunit B: oadA (PSTAB_0251).
* Hydrogen peroxide => Oxygen. 2 Hydrogen peroxide <=> Oxygen + 2 H2O (R00009, EC 1.11.1.6). Catalysed by catalase: katE (PSTAB_0048), katA (PSTAB_0697), katB (PSTAB_3540).
* beta-D-Glucose 6-phosphate => D-Glucono-1,5-lactone 6-phosphate. beta-D-Glucose 6-phosphate + NAD+ <=> D-Glucono-1,5-lactone 6-phosphate + NADH + H+ (R10907, EC 1.1.1.363). Catalysed by glucose-6-phosphate 1-dehydrogenase: zwf, PSTAB_2209, PSTAB_3469.
* Acetate => Acetyl-CoA. ATP + Acetate + CoA <=> AMP + Diphosphate + Acetyl-CoA (R00235, EC 6.2.1.1). Catalysed by acetyl-CoA synthetase: acsA (PSTAB_1617).
* 10-Formyltetrahydrofolate => 5,10-Methenyltetrahydrofolate. 5,10-Methenyltetrahydrofolate + H2O <=> 10-Formyltetrahydrofolate + H+ (R01655, EC 3.5.4.9). Catalysed by methylenetetrahydrofolate dehydrogenase (NADP+) / methenyltetrahydrofolate cyclohydrolase: folD (PSTAB_1955).
* 5,10-Methenyltetrahydrofolate => 5,10-Methylenetetrahydrofolate. 5,10-Methylenetetrahydrofolate + NADP+ <=> 5,10-Methenyltetrahydrofolate + NADPH (R01220, EC 1.5.1.5). Catalysed by methylenetetrahydrofolate dehydrogenase (NADP+) / methenyltetrahydrofolate cyclohydrolase: folD.
* 5,10-Methylenetetrahydrofolate => 5-Methyltetrahydrofolate. 5-Methyltetrahydrofolate + NAD+ <=> 5,10-Methylenetetrahydrofolate + NADH + H+ (R07168, EC 1.5.1.54). Catalysed by methylenetetrahydrofolate reductase (NADH): metF (PSTAB_3897).
* Propanoyl-CoA => Propenoyl-CoA. Electron-transferring flavoprotein + Propanoyl-CoA <=> Reduced electron-transferring flavoprotein + Propenoyl-CoA (R04432, EC 1.3.8.1). Catalysed by butyryl-CoA dehydrogenase: PSTAB_1812.
* 3-Oxopropanoate => Acetyl-CoA. 3-Oxopropanoate + CoA + NAD+ <=> Acetyl-CoA + CO2 + NADH + H+ (R00705, EC 1.2.1.18, 1.2.1.27). Catalysed by malonate-semialdehyde dehydrogenase (acetylating) / methylmalonate-semialdehyde dehydrogenase: mmsA (PSTAB_0531), mmsA (PSTAB_1821).
* 3-Oxopropanoate => Acetyl-CoA. 3-Oxopropanoate + CoA + NADP+ <=> Acetyl-CoA + CO2 + NADPH + H+ (R00706, EC 1.2.1.18). Catalysed by malonate-semialdehyde dehydrogenase (acetylating) / methylmalonate-semialdehyde dehydrogenase: mmsA.
* Oxaloacetate => Phosphoenolpyruvate. ATP + Oxaloacetate <=> ADP + Phosphoenolpyruvate + CO2 (R00341, EC 4.1.1.49). Catalysed by phosphoenolpyruvate carboxykinase (ATP): pckA (PSTAB_0324).
* (S)-Malate <=> Pyruvate + CO2. (S)-Malate + NADP+ <=> Pyruvate + CO2 + NADPH + H+ (R00216, EC 1.1.1.40). Catalysed by malate dehydrogenase (oxaloacetate-decarboxylating)(NADP+): maeB (PSTAB_0588).
* D-Ribose 5-phosphate <=> 5-Phospho-alpha-D-ribose 1-diphosphate. ATP + D-Ribose 5-phosphate <=> AMP + 5-Phospho-alpha-D-ribose 1-diphosphate (R01049, EC 2.7.6.1). Catalysed by ribose-phosphate pyrophosphokinase: PSTAB_0751, PSTAB_2005, prsA (PSTAB_3237).
* Pyruvate => Acetyl-CoA. Pyruvate + CoA + NAD+ <=> Acetyl-CoA + CO2 + NADH + H+ (R00209, EC 1.2.1.104). Catalysed by pyruvate dehydrogenase E1 component: aceE (PSTAB_3803); dihydrolipoyl dehydrogenase: lpdG; pyruvate dehydrogenase E2 component (dihydrolipoyllysine-residue acetyltransferase): aceB (PSTAB_3804).
* Butanoyl-CoA => Crotonoyl-CoA. Butanoyl-CoA + FAD <=> FADH2 + Crotonoyl-CoA (R01175, EC 1.3.8.1). Catalysed by butyryl-CoA dehydrogenase: PSTAB_1812.
* (S)-3-Hydroxybutanoyl-CoA <=> Acetoacetyl-CoA. (S)-3-Hydroxybutanoyl-CoA + NADP+ <=> Acetoacetyl-CoA + NADPH + H+ (R01976, EC 1.1.1.157). Catalysed by 3-hydroxybutyryl-CoA dehydrogenase: paaC (PSTAB_0512).
* D-Glyceraldehyde 3-phosphate => 3-Phospho-D-glycerate. D-Glyceraldehyde 3-phosphate + NADP+ + H2O <=> 3-Phospho-D-glycerate + NADPH + H+ (R01058, EC 1.2.1.9). Catalysed by glyceraldehyde-3-phosphate dehydrogenase (NADP+): PSTAB_3466.
* 2-Oxoglutarate => Succinyl-CoA. 2-Oxoglutarate + CoA + NAD+ <=> Succinyl-CoA + CO2 + NADH + H+ (R08549, EC 1.2.1.105). Catalysed by 2-oxoglutarate dehydrogenase E1 component: sucA; dihydrolipoyl dehydrogenase: lpdG; 2-oxoglutarate dehydrogenase E2 component (dihydrolipoamide succinyltransferase): kgdB.
* alpha-D-Glucose 6-phosphate <=> beta-D-Fructose 6-phosphate (R02740, EC 5.3.1.9). Catalysed by glucose-6-phosphate isomerase: PSTAB_3346.
* L-Serine => Ammonia + Pyruvate. L-Serine <=> Pyruvate + Ammonia (R00220, EC 4.3.1.17, 4.3.1.19). Catalysed by L-serine dehydratase: sda (PSTAB_3531); threonine dehydratase: ilvA (PSTAB_0436), PSTAB_3705.
* Formate => CO2. Formate + NAD+ <=> H+ + CO2 + NADH (R00519, EC 1.17.1.9). Catalysed by formate dehydrogenase major subunit: fdhG (PSTAB_0229), PSTAB_0230, PSTAB_2047, PSTAB_2048; formate dehydrogenase iron-sulfur subunit: fdnH (PSTAB_0228), fdnH (PSTAB_2046); formate dehydrogenase subunit gamma: fdnI (PSTAB_0227), fdnI (PSTAB_2045).
* D-Gluconic acid => 6-Phospho-D-gluconate. ATP + D-Gluconic acid <=> ADP + 6-Phospho-D-gluconate (R01737, EC 2.7.1.12). Catalysed by gluconokinase: PSTAB_2087.
* Formaldehyde => Formate. S-Formylglutathione + H2O <=> Formate + Glutathione (R00527, EC 3.1.2.12). Catalysed by S-formylglutathione hydrolase: PSTAB_1468.
* Formaldehyde => Formate. S-(Hydroxymethyl)glutathione + NAD+ <=> S-Formylglutathione + NADH + H+ (R06983, EC 1.1.1.284). Catalysed by S-(hydroxymethyl)glutathione dehydrogenase / alcohol dehydrogenase: adhC (PSTAB_1467).
* Links beta-D-Glucose and D-Glucono-1,5-lactone. beta-D-Glucose + NAD+ <=> D-Glucono-1,5-lactone + NADH + H+ (R01520, EC 1.1.1.47). Catalysed by glucose 1-dehydrogenase: PSTAB_3853.
* D-Glucono-1,5-lactone => D-Gluconic acid. D-Glucono-1,5-lactone + H2O <=> D-Gluconic acid (R01519, EC 3.1.1.17). Catalysed by gluconolactonase: PSTAB_1531.
* Links beta-D-Glucose and D-Glucono-1,5-lactone. beta-D-Glucose + NADP+ <=> D-Glucono-1,5-lactone + NADPH + H+ (R01521, EC 1.1.1.47). Catalysed by glucose 1-dehydrogenase: PSTAB_3853.

Modules complete in this genome:
* Serine biosynthesis, glycerate-3P => serine (M00020)
* Cysteine biosynthesis, serine => cysteine (M00021)
* Citrate cycle, first carbon oxidation, oxaloacetate => 2-oxoglutarate (M00010)
* Citrate cycle, second carbon oxidation, 2-oxoglutarate => oxaloacetate (M00011)
* Glycolysis, core module involving three-carbon compounds (M00002)
* PRPP biosynthesis, ribose-5P => PRPP (M00005)
* Glycolysis (Embden-Meyerhof pathway), glucose => pyruvate (M00001)
* Pentose phosphate pathway, non-oxidative phase, fructose-6P => ribose-5P (M00007)
* Entner-Doudoroff pathway, glucose-6P => glyceraldehyde-3P + pyruvate (M00008)
* Citrate cycle (TCA cycle, Krebs cycle) (M00009)
* Glycine cleavage system (M00621)
* Phosphate acetyltransferase-acetate kinase pathway, acetyl-CoA => acetate (M00579)
* Pyruvate oxidation, pyruvate => acetyl-CoA (M00307)
* Methylcitrate cycle (M00982)
